Amino sugar and nucleotide sugar metabolism - Klebsiella michiganensis RC10
KEGG pathway kmi00520
Organism: Klebsiella michiganensis RC10 (Prokaryotes > Bacteria > Enterobacteria > Klebsiella)
Genes are placed on KEGG's reference pathway by orthology. The organism may not use every step.
Class: Metabolism > Glycan biosynthesis and metabolism

## UDP-MurNAc biosynthesis, Fru-6P => UDP-MurNAc (module M00995, complete in this genome)
1. D-Fructose 6-phosphate => D-Glucosamine 6-phosphate. L-Glutamine + D-Fructose 6-phosphate <=> L-Glutamate + D-Glucosamine 6-phosphate (R00768, EC 2.6.1.16). Catalysed by glutamine---fructose-6-phosphate transaminase (isomerizing): VW41_23520.
2. D-Glucosamine 6-phosphate <=> alpha-D-Glucosamine 1-phosphate. alpha-D-Glucosamine 1-phosphate <=> D-Glucosamine 6-phosphate (R02060, EC 5.4.2.10). Catalysed by phosphoglucosamine mutase: glmM (VW41_21090).
3. alpha-D-Glucosamine 1-phosphate => N-Acetyl-alpha-D-glucosamine 1-phosphate. Acetyl-CoA + alpha-D-Glucosamine 1-phosphate <=> CoA + N-Acetyl-alpha-D-glucosamine 1-phosphate (R05332, EC 2.3.1.157). Catalysed by bifunctional UDP-N-acetylglucosamine pyrophosphorylase / glucosamine-1-phosphate N-acetyltransferase: glmU (VW41_23525).
4. N-Acetyl-alpha-D-glucosamine 1-phosphate => UDP-N-acetyl-alpha-D-glucosamine. UTP + N-Acetyl-alpha-D-glucosamine 1-phosphate <=> Diphosphate + UDP-N-acetyl-alpha-D-glucosamine (R00416, EC 2.7.7.23). Catalysed by bifunctional UDP-N-acetylglucosamine pyrophosphorylase / glucosamine-1-phosphate N-acetyltransferase: glmU.
5. UDP-N-acetyl-alpha-D-glucosamine => UDP-N-acetyl-3-(1-carboxyvinyl)-D-glucosamine. Phosphoenolpyruvate + UDP-N-acetyl-alpha-D-glucosamine <=> UDP-N-acetyl-3-(1-carboxyvinyl)-D-glucosamine + Orthophosphate (R00660, EC 2.5.1.7). Catalysed by UDP-N-acetylglucosamine 1-carboxyvinyltransferase: VW41_21165.
6. UDP-N-acetyl-3-(1-carboxyvinyl)-D-glucosamine => UDP-N-acetylmuramate. UDP-N-acetylmuramate + NAD+ <=> UDP-N-acetyl-3-(1-carboxyvinyl)-D-glucosamine + NADH + H+ (R03191, EC 1.3.1.98). Catalysed by UDP-N-acetylmuramate dehydrogenase: murB (VW41_18260). Alternatively: UDP-N-acetylmuramate + NADP+ <=> UDP-N-acetyl-3-(1-carboxyvinyl)-D-glucosamine + NADPH + H+ (R03192, EC 1.3.1.98). Catalysed by UDP-N-acetylmuramate dehydrogenase: murB.

## UDP-Glc biosynthesis, Glc => UDP-Glc (module M00549, complete in this genome)
1. alpha-D-Glucose => alpha-D-Glucose 6-phosphate. ATP + alpha-D-Glucose <=> ADP + alpha-D-Glucose 6-phosphate (R01786, EC 2.7.1.2). Catalysed by glucokinase: glk (VW41_16120).
2. alpha-D-Glucose 6-phosphate <=> D-Glucose 1-phosphate. D-Glucose 1-phosphate <=> alpha-D-Glucose 6-phosphate (R00959, EC 5.4.2.2). Catalysed by phosphoglucomutase: VW41_05900.
3. D-Glucose 1-phosphate <=> UDP-glucose. UTP + D-Glucose 1-phosphate <=> Diphosphate + UDP-glucose (R00289, EC 2.7.7.9). Catalysed by UTP--glucose-1-phosphate uridylyltransferase: VW41_14675, VW41_12485.

## GDP-Man biosynthesis, Fru-6P => GDP-Man (module M01000, complete in this genome)
1. D-Fructose 6-phosphate <=> D-Mannose 6-phosphate. D-Mannose 6-phosphate <=> D-Fructose 6-phosphate (R00772, EC 5.3.1.8). Catalysed by mannose-6-phosphate isomerase: VW41_09530.
2. D-Mannose 6-phosphate <=> D-Mannose 1-phosphate (R01818, EC 5.4.2.8). Catalysed by phosphomannomutase: VW41_14705.
3. D-Mannose 1-phosphate <=> GDP-mannose. GTP + D-Mannose 1-phosphate <=> Diphosphate + GDP-mannose (R00885, EC 2.7.7.13). Catalysed by mannose-1-phosphate guanylyltransferase: cpsB (VW41_14710).

## UDP-Gal biosynthesis, Gal => UDP-Gal (module M00554, complete in this genome)
1. alpha-D-Galactose => alpha-D-Galactose 1-phosphate. ATP + alpha-D-Galactose <=> ADP + alpha-D-Galactose 1-phosphate (R01092, EC 2.7.1.6). Catalysed by galactokinase: VW41_06115.
2. alpha-D-Galactose 1-phosphate <=> UDP-alpha-D-galactose. UDP-glucose + alpha-D-Galactose 1-phosphate <=> D-Glucose 1-phosphate + UDP-alpha-D-galactose (R00955, EC 2.7.7.12). Catalysed by UDPglucose--hexose-1-phosphate uridylyltransferase: VW41_06120.

## Further reactions
* 1,6-Anhydro-N-acetyl-beta-muramate => N-Acetylmuramic acid 6-phosphate. ATP + 1,6-Anhydro-N-acetyl-beta-muramate + H2O <=> ADP + N-Acetylmuramic acid 6-phosphate (R12755, EC 2.7.1.170). Catalysed by anhydro-N-acetylmuramic acid kinase: anmK (VW41_09375).
* UDP-glucose => UDP-glucuronate. UDP-glucose + H2O + 2 NAD+ <=> UDP-glucuronate + 2 NADH + 2 H+ (R00286, EC 1.1.1.22). Catalysed by UDPglucose 6-dehydrogenase: VW41_12480.
* N-Acetyl-D-glucosamine => N-Acetyl-D-glucosamine 6-phosphate. ATP + N-Acetyl-D-glucosamine <=> ADP + N-Acetyl-D-glucosamine 6-phosphate (R01201, EC 2.7.1.59). Catalysed by N-acetylglucosamine kinase: VW41_08390.
* UDP-glucose <=> UDP-alpha-D-galactose (R00291, EC 5.1.3.2). Catalysed by UDP-glucose 4-epimerase: VW41_06125.
* D-Glucosamine 6-phosphate => D-Fructose 6-phosphate. D-Glucosamine 6-phosphate + H2O <=> D-Fructose 6-phosphate + Ammonia (R00765, EC 3.5.99.6). Catalysed by glucosamine-6-phosphate deaminase: nagB (VW41_05850).
* UDP-N-acetyl-alpha-D-glucosamine <=> UDP-N-acetyl-D-mannosamine (R00420, EC 5.1.3.14). Catalysed by UDP-N-acetylglucosamine 2-epimerase (non-hydrolysing): VW41_17955.
* Chitin => N-Acetyl-D-glucosamine. Chitin + H2O <=> N-Acetyl-D-glucosamine + Chitin (R01206, EC 3.2.1.14). Catalysed by chitinase: VW41_08765.
* N-Acetyl-D-mannosamine 6-phosphate <=> N-Acetyl-D-glucosamine 6-phosphate. N-Acetyl-D-glucosamine 6-phosphate <=> N-Acetyl-D-mannosamine 6-phosphate (R02087, EC 5.1.3.9). Catalysed by N-acylglucosamine-6-phosphate 2-epimerase: VW41_19140.
* N-Acetyl-D-glucosamine 6-phosphate => D-Glucosamine 6-phosphate. N-Acetyl-D-glucosamine 6-phosphate + H2O <=> D-Glucosamine 6-phosphate + Acetate (R02059, EC 3.5.1.25). Catalysed by N-acetylglucosamine-6-phosphate deacetylase: nagA (VW41_05845).
* N-Acetyl-D-glucosamine => N-Acetyl-D-glucosamine 6-phosphate. Protein N(pi)-phospho-L-histidine + N-Acetyl-D-glucosamine <=> Protein histidine + N-Acetyl-D-glucosamine 6-phosphate (R05199, EC 2.7.1.193). Catalysed by sugar PTS system EIIA component: VW41_16260; N-acetylglucosamine PTS system EIICBA or EIICB component: VW41_05855.
* Chitosan => D-Glucosaminide. Chitosan + H2O <=> D-Glucosaminide + Chitosan (R02833, EC 3.2.1.132). Catalysed by chitosanase: VW41_11695.
* Chitin => Chitobiose. Chitin + H2O <=> Chitobiose + Chitin (R02334, EC 3.2.1.14). Catalysed by chitinase: VW41_08765.
* Chitobiose => N-Acetyl-D-glucosamine. Chitobiose + H2O <=> 2 N-Acetyl-D-glucosamine (R00022, EC 3.2.1.52). Catalysed by beta-N-acetylhexosaminidase: VW41_08230; hexosaminidase: VW41_20925.
* N-Acetylmuramic acid 6-phosphate <=> N-Acetyl-D-glucosamine 6-phosphate. (R)-Lactate + N-Acetyl-D-glucosamine 6-phosphate <=> N-Acetylmuramic acid 6-phosphate + H2O (R08555, EC 4.2.1.126). Catalysed by N-acetylmuramic acid 6-phosphate etherase: murQ (VW41_20590).
* N-Acetylmuramate => N-Acetylmuramic acid 6-phosphate. N-Acetylmuramate + Protein N(pi)-phospho-L-histidine <=> N-Acetylmuramic acid 6-phosphate + Protein histidine (R08559, EC 2.7.1.192). Catalysed by sugar PTS system EIIA component: VW41_16260; N-acetylmuramic acid PTS system EIICB component: murP (VW41_20585).
* alpha-D-Glucose 6-phosphate <=> beta-D-Fructose 6-phosphate (R02740, EC 5.3.1.9). Catalysed by glucose-6-phosphate isomerase: pgi (VW41_00660); glucose-6-phosphate isomerase, archaeal: VW41_03220, VW41_03225.
* alpha-D-Glucose 6-phosphate <=> D-Fructose 6-phosphate (R13199, EC 5.3.1.9). Catalysed by glucose-6-phosphate isomerase: pgi; glucose-6-phosphate isomerase, archaeal: VW41_03220, VW41_03225.
* D-Glucose 1-phosphate <=> ADP-glucose. ATP + D-Glucose 1-phosphate <=> Diphosphate + ADP-glucose (R00948, EC 2.7.7.27). Catalysed by glucose-1-phosphate adenylyltransferase: glgC (VW41_22165).
* D-Mannose => D-Mannose 6-phosphate. Protein N(pi)-phospho-L-histidine + D-Mannose <=> Protein histidine + D-Mannose 6-phosphate (R02630, EC 2.7.1.191). Catalysed by mannose PTS system EIIA component: VW41_03245; mannose PTS system EIIAB component: VW41_13060; mannose PTS system EIIC component: VW41_13065, VW41_03235; mannose PTS system EIID component: VW41_13070.
* GDP-L-fucose <=> GDP-4-dehydro-6-deoxy-D-mannose. GDP-L-fucose + NADP+ <=> GDP-4-dehydro-6-deoxy-D-mannose + NADPH + H+ (R05692, EC 1.1.1.271). Catalysed by GDP-L-fucose synthase: VW41_14725.
* D-Fructose => D-Fructose 6-phosphate. ATP + D-Fructose <=> ADP + D-Fructose 6-phosphate (R00760, EC 2.7.1.4). Catalysed by fructokinase: VW41_04630, VW41_11300.
* D-Glucose => alpha-D-Glucose 6-phosphate. Protein N(pi)-phospho-L-histidine + D-Glucose <=> Protein histidine + alpha-D-Glucose 6-phosphate (R02738, EC 2.7.1.199). Catalysed by sugar PTS system EIIA component: VW41_16260; glucose PTS system EIICB or EIICBA component: VW41_08205; maltose/glucose PTS system EIICB component: VW41_09510, VW41_19135; glucose PTS system EIICBA or EIICB component: VW41_05360.

## Other genes on the map
* wecC (VW41_17950): UDP-N-acetyl-D-mannosamine dehydrogenase [K02472; EC 1.1.1.336]
* VW41_09735: UDP-4-amino-4-deoxy-L-arabinose formyltransferase [K10011; EC 2.1.2.13, 1.1.1.305]
* VW41_09725: UDP-4-amino-4-deoxy-L-arabinose-oxoglutarate aminotransferase [K07806; EC 2.6.1.87]
* VW41_09730: UDP phosphate 4-deoxy-4-formamido-L-arabinose transferase [K10012; EC 2.4.2.53]
* VW41_09740: 4-deoxy-4-formamido-L-arabinose-phospho-UDP deformylase [K13014; EC 3.5.1.-]
* VW41_14730: GDP-mannose 4,6-dehydratase [K01711; EC 4.2.1.47]

## Modules complete in this genome
* UDP-Glc biosynthesis, Glc => UDP-Glc (M00549)
* UDP-Gal biosynthesis, Gal => UDP-Gal (M00554)
* UDP-GlcNAc biosynthesis, prokaryotes, Fru-6P => UDP-GlcNAc (M00909)
* UDP-MurNAc biosynthesis, Fru-6P => UDP-MurNAc (M00995)
* GDP-Man biosynthesis, Fru-6P => GDP-Man (M01000)
